One subsystem of iPN730_A (itsamit/Lachancea-kluyveri), a genome-scale metabolic model of an organism or community that the file does not name: 3 reactions and 7 genes.
The model file names no subsystems; reactions are grouped by the subsystem or pathway that their identifiers have in BiGG, VMH, KEGG or MetaCyc, so a group may be only a fragment of its pathway.

1. trehalose phosphatase, EC 3.1.3.12
   H2O + Trehalose 6 phosphate → Phosphate + TRHL  (cytosol)
   Genes: G_PCCGCIGL_02647 [PCCGCIGL_02647] or G_PCCGCIGL_01269 [PCCGCIGL_01269] or G_PCCGCIGL_07837 [PCCGCIGL_07837] or G_PCCGCIGL_02647 [PCCGCIGL_02647]

2. alpha alpha trehalase, EC 3.2.1.28
   TRHL + H2O → 2 D_Glucose  (cytosol)
   Genes: G_PCCGCIGL_02347 [PCCGCIGL_02347]

3. alpha glucosidase, EC 3.2.1.20
   Maltose + H2O → 2 D_Glucose  (cytosol)
   Genes: G_PCCGCIGL_01711 [PCCGCIGL_01711] or G_PCCGCIGL_00342 [PCCGCIGL_00342] or G_PCCGCIGL_00342 [PCCGCIGL_00342] or G_PCCGCIGL_01711 [PCCGCIGL_01711] or G_PCCGCIGL_01711 [PCCGCIGL_01711] or G_PCCGCIGL_00342 [PCCGCIGL_00342] or G_PCCGCIGL_01558 [PCCGCIGL_01558]

Genes: G_PCCGCIGL_02647, G_PCCGCIGL_01269, G_PCCGCIGL_07837, G_PCCGCIGL_02347, G_PCCGCIGL_01711, G_PCCGCIGL_00342, G_PCCGCIGL_01558

Subsystem: Starch and sucrose metabolism